Purine metabolism in Mycolicibacterium iranicum
Subsystem of 912594.4 (emmamglass/ProbioticsAndWomensHealth), a genome-scale metabolic model of Mycolicibacterium iranicum. It holds 87 reactions and 168 genes.
The model file names no subsystems; reactions are grouped by the subsystem or pathway that their identifiers have in BiGG, VMH, KEGG or MetaCyc, so a group may be only a fragment of its pathway.
Identifiers like gct:GC56T3_0826 are KEGG genes, often of other species, which seem to stand in for this genome's matching genes.

1. GTP diphosphohydrolase (diphosphate-forming), EC 3.6.1.19, 3.6.1.8
   H2O + GTP → GMP + PPi + 2 H+  (cytosol)
   Genes: gct:GC56T3_0826 or mva:Mvan_4776 or mva:Mvan_4286

2. Guanylate Kinase, EC 2.7.4.8
   ATP + H+ + GMP ⇌ ADP + GDP  (cytosol)
   Genes: pvn:A7sIIA15_03470 or mgi:Mflv_3740

3. 5'-AMP nucleotidase, EC 3.1.3.5
   H2O + GMP ⇌ Phosphate + Guanosine  (cytosol)
   Genes: bana:BARAN1_0251 or mthn:4412656_04663

4. Guanosine ribohydrolase, EC 3.2.2.1
   H2O + Guanosine ⇌ Guanine + beta-D-Ribofuranose  (cytosol)
   Genes: msp:Mspyr1_43140

5. Deoxyguanosine:orthophosphate ribosyltransferase, EC 2.4.2.1, 2.4.2.4
   Guanine + deoxyribose-1-phosphate → Deoxyguanosine + Phosphate  (cytosol)
   Genes: mauu:NCTC10437_01313

6. dGTP triphosphohydrolase, EC 3.1.5.1
   H2O + dGTP ⇌ Deoxyguanosine + H+ + Triphosphate  (cytosol)
   Genes: mauu:NCTC10437_03619

7. Purine Nucleoside Phosphorylase, EC 2.4.2.1, 2.4.2.15
   Guanine + Ribose 1-phosphate → Guanosine + Phosphate  (cytosol)
   Genes: mauu:NCTC10437_01313

8. Guanine Deaminase, EC 3.5.4.3
   H2O + H+ + Guanine → NH3 + XAN  (cytosol)
   Genes: cml:BN424_3207 or cart:PA27867_1467

9. Xanthosine:Orthophosphate Ribosyltransferase, EC 2.4.2.-, 2.4.2.1
   XAN + Ribose 1-phosphate → Xanthosine + Phosphate  (cytosol)
   Genes: mauu:NCTC10437_01313

10. RXN0-363, EC 3.2.2.1, 3.2.2.8
   H2O + Xanthosine ⇌ D-Ribose + XAN  (cytosol)
   Genes: msp:Mspyr1_43140

11. Xanthine Dehydrogenase, EC 1.1.1.204, 1.17.1.4
   H2O + NAD + XAN ⇌ NADH + H+ + Urate  (cytosol)
   Genes: mauu:NCTC10437_01915 or sdv:BN159_1656 or amq:AMETH_3082 or mhua:MCHK_3490 or sxi:SXIM_02140 or sxi:SXIM_02180 or mauu:NCTC10437_01916 or mauu:NCTC10437_01917

12. Urate,Nadh:Oxygen Oxidoreductase (5-Hydroxyisourate Forming), EC 1.14.13.113
   Urate + NADH + O2 + H+ → 5-Hydroxyisourate + H2O + NAD  (cytosol)
   Genes: now:GBF35_00155 or age:AA314_04118

13. Hypoxanthine:Nad+ Oxidoreductase, EC 1.17.1.4
   H2O + NAD + HYXN ⇌ NADH + H+ + XAN  (cytosol)
   Genes: mauu:NCTC10437_01915 or sdv:BN159_1656 or amq:AMETH_3082 or mhua:MCHK_3490 or sxi:SXIM_02140 or sxi:SXIM_02180 or mauu:NCTC10437_01916 or mauu:NCTC10437_01917

14. Xmp:Pyrophosphate Phosphoribosyltransferase, EC 2.4.2.22, 2.4.2.8
   PRPP + XAN → PPi + H+ + XMP  (cytosol)
   Genes: mva:Mvan_5377

15. Gmp Synthetase, EC 6.3.4.1, 6.3.5.2
   ATP + NH3 + XMP → PPi + AMP + 3 H+ + GMP  (cytosol)
   Genes: mva:Mvan_2980 or mvq:MYVA_1270 or fre:Franean1_2398

16. GMP synthase, EC 6.3.5.2
   H2O + ATP + L-Glutamine + XMP → PPi + AMP + L-Glutamate + 3 H+ + GMP  (cytosol)
   Genes: mva:Mvan_2980 or mvq:MYVA_1270 or fre:Franean1_2398

17. IMP dehydrogenase, EC 1.1.1.205
   H2O + NAD + IMP ⇌ NADH + H+ + XMP  (cytosol)
   Genes: mgi:Mflv_4908 or cau:Caur_0616 or mauu:NCTC10437_02988 or mgi:Mflv_4909

18. Xanthosine 5'-Phosphate Phosphohydrolase, EC 3.1.3.5
   H2O + XMP → Phosphate + Xanthosine  (cytosol)
   Genes: bana:BARAN1_0251 or mthn:4412656_04663

19. Diphosphate 5-Phospho-Alpha-D-Ribosyltransferase, EC 2.4.2.22, 2.4.2.7, 2.4.2.8
   PRPP + Guanine → PPi + H+ + GMP  (cytosol)
   Genes: mva:Mvan_5377 or mgi:Mflv_3813 or syf:Synpcc7942_2454

20. Inosinase, EC 3.2.2.1, 3.2.2.2
   H2O + Inosine ⇌ HYXN + beta-D-Ribofuranose  (cytosol)
   Genes: msp:Mspyr1_43140

21. Inosine:Phosphate Alpha-D-Ribosyltransferase, EC 2.4.2.1, 2.4.2.15
   HYXN + Ribose 1-phosphate → Inosine + Phosphate  (cytosol)
   Genes: mauu:NCTC10437_01313

22. 5'-AMP nucleotidase, EC 3.1.3.5, 3.1.3.99
   H2O + IMP ⇌ Phosphate + Inosine  (cytosol)
   Genes: bana:BARAN1_0251 or mthn:4412656_04663

23. Adenosine Deaminase, EC 3.5.4.4
   H2O + H+ + Adenosine ⇌ NH3 + Inosine  (cytosol)
   Genes: mva:Mvan_1592

24. Deoxyinosine:orthophosphate ribosyltransferase, EC 2.4.2.1, 2.4.2.4
   HYXN + deoxyribose-1-phosphate → Deoxyinosine + Phosphate  (cytosol)
   Genes: mauu:NCTC10437_01313

25. Deoxyadenosine Aminohydrolase, EC 3.5.4.4
   H2O + H+ + Deoxyadenosine ⇌ NH3 + Deoxyinosine  (cytosol)
   Genes: mva:Mvan_1592

26. Hypoxanthine Phosphoribosyltransferase, EC 2.4.2.8
   PRPP + HYXN → PPi + H+ + IMP  (cytosol)
   Genes: mva:Mvan_5377

27. ADENYLOSUCCINATE-SYNTHASE-RXN, EC 6.3.4.4
   GTP + L-Aspartate + IMP → Adenylosuccinate + Phosphate + GDP + 2 H+  (cytosol)
   Genes: mgi:Mflv_0228

28. 6-N-(1,2-dicarboxyethyl)AMP AMP-lyase, EC 4.3.2.2
   Adenylosuccinate ⇌ AMP + Fumarate  (cytosol)
   Genes: mcb:Mycch_4506

29. 6-N-(1,2-Dicarboxyethyl)Amp Amp-Lyase, EC 4.3.2.2
   SAICAR ⇌ Fumarate + AICAR  (cytosol)
   Genes: mcb:Mycch_4506

30. 10-Formyltetrahydrofolate:5'-phosphoribosyl-5-amino-4-, EC 2.1.2.3
   10-Formyltetrahydrofolate + AICAR ⇌ FAICAR + Tetrahydrofolate  (cytosol)
   Genes: msp:Mspyr1_12740

31. Phosphoribosylglycinamide Formyltransferase, EC 2.1.2.2
   10-Formyltetrahydrofolate + GAR ⇌ H+ + Tetrahydrofolate + N-Formyl-GAR  (cytosol)
   Genes: mva:Mvan_0685 or mva:Mvan_4678 or ado:A6F68_01775 or mdu:MDUV_52900

32. Phosphoribosylformylglycinamidine Synthase, EC 6.3.5.3
   H2O + ATP + L-Glutamine + N-Formyl-GAR → ADP + Phosphate + L-Glutamate + H+ + 5'-Phosphoribosylformylglycinamidine  (cytosol)
   Genes: opr:Ocepr_0685 or hco:LOKO_01542 or taci:TDSAC_1210

33. Phosphoribosylformylglycinamidine Cyclo-Ligase, EC 6.3.3.1
   5'-Phosphoribosylformylglycinamidine + ATP ⇌ ADP + Phosphate + H+ + AIR  (cytosol)
   Genes: msp:Mspyr1_10230

34. 5-Amino-1-(5-Phospho-D-Ribosyl)Imidazole:Carbon-Dioxide Ligase (Adp-Forming), EC 6.3.4.18
   AIR + ATP + H2CO3 → 5-phosphoribosyl-5-carboxyaminoimidazole + ADP + Phosphate + 2 H+  (cytosol)
   Genes: mgi:Mflv_4747

35. IMP 1,2-hydrolase (decyclizing), EC 2.1.2.3, 3.5.4.10
   FAICAR → H2O + IMP  (cytosol)
   Genes: msp:Mspyr1_12740

36. N-Ribosyladenine Ribohydrolase, EC 3.2.2.1, 3.2.2.7
   H2O + Adenosine ⇌ Adenine + beta-D-Ribofuranose  (cytosol)
   Genes: msp:Mspyr1_43140

37. Purine Nucleoside Phosphorylase, EC 2.4.2.1
   Phosphate + Adenosine ⇌ Adenine + Ribose 1-phosphate  (cytosol)
   Genes: mauu:NCTC10437_01313

38. Deoxyadenosine:orthophosphate ribosyltransferase, EC 2.4.2.1
   Adenine + deoxyribose-1-phosphate → Deoxyadenosine + Phosphate  (cytosol)
   Genes: mauu:NCTC10437_01313

39. ADENPRIBOSYLTRAN-RXN, EC 2.4.2.7, 2.4.2.8
   PRPP + Adenine → PPi + AMP + H+  (cytosol)
   Genes: mva:Mvan_5377 or mgi:Mflv_3813 or syf:Synpcc7942_2454

40. Adenylate Cyclase, Nucleus, EC 4.6.1.1
   ATP → cAMP + PPi + H+  (cytosol)
   Genes: emx:FKV68_21460 or lpn:lpg1490 or msp:Mspyr1_18140 or rhl:LPU83_pLPU83d0820 or mauu:NCTC10437_02686 or ter:Tery_3412 or rrs:RoseRS_2694 or fre:Franean1_6440 or fri:FraEuI1c_6737 or swi:Swit_1235 or eol:Emtol_3268 or mva:Mvan_3699 or oac:Oscil6304_5106 or mmas:MYMAC_004443 or lep:Lepto7376_4199 or bof:FQV39_14725 or msp:Mspyr1_16750 or metx:A3862_10260 or mva:Mvan_0658 or sil:SPO3455 or abac:LuPra_00042 or mauu:NCTC10437_04344 or dar:Daro_1993 or mets:DK389_24730 or oac:Oscil6304_2385 or tom:BWR18_03095 or mrh:MycrhN_0124 or mcb:Mycch_4748 or msb:LJ00_18780 or mmic:RN08_1798 or mcb:Mycch_1550 or ccx:COCOR_04000 or mhad:B586_14070 or bof:FQV39_14950 or sok:D0B54_19505 or rep:IE4803_CH02150 or msd:MYSTI_08052 or lfs:HFV01_24045 or myn:MyAD_19735 or ccx:COCOR_04748 or rlt:Rleg2_1786 or lej:ETW24_18910 or arp:NIES39_E02730 or rbm:TEF_07415 or mic:Mic7113_3581 or aba:Acid345_2395 or mjl:Mjls_1262 or labp:FJ695_14090 or mcb:Mycch_2343

41. Adenosine 3',5'-Phosphate 5'-Nucleotidohydrolase, Nucleus, EC 3.1.4.17, 3.1.4.53
   H2O + cAMP → AMP + H+  (cytosol)
   Genes: rub:GBA63_07180 or fsy:FsymDg_3445 or rfs:C1I64_15250

42. Guanylate Cyclase, Nucleus, EC 4.6.1.1, 4.6.1.2
   GTP → cGMP + PPi + H+  (cytosol)
   Genes: emx:FKV68_21460 or lpn:lpg1490 or msp:Mspyr1_18140 or rhl:LPU83_pLPU83d0820 or mauu:NCTC10437_02686 or ter:Tery_3412 or rrs:RoseRS_2694 or fre:Franean1_6440 or fri:FraEuI1c_6737 or swi:Swit_1235 or eol:Emtol_3268 or mva:Mvan_3699 or oac:Oscil6304_5106 or mmas:MYMAC_004443 or lep:Lepto7376_4199 or bof:FQV39_14725 or msp:Mspyr1_16750 or metx:A3862_10260 or mva:Mvan_0658 or sil:SPO3455 or abac:LuPra_00042 or mauu:NCTC10437_04344 or dar:Daro_1993 or mets:DK389_24730 or oac:Oscil6304_2385 or tom:BWR18_03095 or mrh:MycrhN_0124 or mcb:Mycch_4748 or msb:LJ00_18780 or mmic:RN08_1798 or mcb:Mycch_1550 or ccx:COCOR_04000 or mhad:B586_14070 or bof:FQV39_14950 or sok:D0B54_19505 or rep:IE4803_CH02150 or msd:MYSTI_08052 or lfs:HFV01_24045 or myn:MyAD_19735 or ccx:COCOR_04748 or rlt:Rleg2_1786 or lej:ETW24_18910 or arp:NIES39_E02730 or rbm:TEF_07415 or mic:Mic7113_3581 or aba:Acid345_2395 or mjl:Mjls_1262 or labp:FJ695_14090 or mcb:Mycch_2343

43. APS:ATP adenylyltransferase, EC 2.7.7.53
   APS + ATP → Sulfate + AppppA + H+  (cytosol)
   Genes: mdu:MDUV_43190 or ocn:CUC15_19120 or apb:SAR116_1362 or mauu:NCTC10437_02390 or mmal:CKJ54_13250

44. P1,P4-Bis(5'-Adenosyl)-Tetraphosphate Adenylohydrolase, EC 3.6.1.17, 3.6.1.61
   H2O + AppppA ⇌ ATP + AMP + H+  (cytosol)
   Genes: tth:TT_C1859 or ruk:A4V00_00475

45. ADP:ATP adenylyltransferase, EC 2.7.7.53
   ATP + ADP → Phosphate + H+ + AppppA  (cytosol)
   Genes: mdu:MDUV_43190 or ocn:CUC15_19120 or apb:SAR116_1362 or mauu:NCTC10437_02390 or mmal:CKJ54_13250

46. 2'-Deoxyguanosine 5'-diphosphate:oxidized-thioredoxin, EC 1.17.4.1
   GDP + trdrd ⇌ dGDP + H2O + trdox  (cytosol)
   Genes: pml:ATP_00187 or mauu:NCTC10437_03350 or msp:Mspyr1_36480 or mva:Mvan_2060

47. Dgmp Phosphotransferase, EC 2.7.4.12, 2.7.4.8
   ATP + H+ + dGMP ⇌ ADP + dGDP  (cytosol)
   Genes: pvn:A7sIIA15_03470 or mgi:Mflv_3740

48. dATP:pyruvate O2-phosphotransferase, EC 2.7.1.40
   Phosphoenolpyruvate + H+ + dGDP ⇌ Pyruvate + dGTP  (cytosol)
   Genes: mgi:Mflv_3591 or mlp:MLM_2537

49. GTP:pyruvate 2-O-phosphotransferase, EC 2.7.1.40
   GDP + Phosphoenolpyruvate + H+ ⇌ Pyruvate + GTP  (cytosol)
   Genes: mgi:Mflv_3591 or mlp:MLM_2537

50. dATP:pyruvate 2-O-phosphotransferase, EC 2.7.1.40
   Phosphoenolpyruvate + H+ + dADP ⇌ dATP + Pyruvate  (cytosol)
   Genes: mgi:Mflv_3591 or mlp:MLM_2537

51. Dadp Phosphotransferase, EC 2.7.4.6
   ATP + dADP ⇌ ADP + dATP  (cytosol)
   Genes: mgi:Mflv_2633

52. 2'-Deoxyguanosine 5'-triphosphate diphosphohydrolase, EC 3.6.1.-, 3.6.1.19
   dGTP + H2O → dGMP + PPi + 2 H+  (cytosol)
   Genes: gct:GC56T3_0826 or mva:Mvan_4776 or mva:Mvan_4286

53. 2'-Deoxyguanosine 5'-monophosphate phosphohydrolase, EC 3.1.3.5
   H2O + dGMP → Phosphate + Deoxyguanosine  (cytosol)
   Genes: bana:BARAN1_0251 or mthn:4412656_04663

54. Dgdp Phosphotransferase, EC 2.7.4.6
   ATP + dGDP ⇌ ADP + dGTP  (cytosol)
   Genes: mgi:Mflv_2633

55. 2'-Deoxyadenosine 5'-diphosphate:oxidized-thioredoxin, EC 1.17.4.1
   ADP + trdrd ⇌ dADP + H2O + trdox  (cytosol)
   Genes: pml:ATP_00187 or mauu:NCTC10437_03350 or msp:Mspyr1_36480 or mva:Mvan_2060

56. Atp:Damp Phosphotransferase, EC 2.7.4.11, 2.7.4.3
   ATP + H+ + dAMP ⇌ ADP + dADP  (cytosol)
   Genes: msp:Mspyr1_44390

57. 3.6.4.9-RXN, EC 3.6.1.15, 3.6.1.3, 3.6.1.5
   H2O + ATP → ADP + Phosphate + H+  (cytosol)
   Genes: ofo:BRW83_1753 or mjl:Mjls_4550 or cfm:BJL90_02685 or rub:GBA63_18945 or lfp:Y981_01885 or nca:Noca_3746 or att:AMQ28_12475 or cls:CXIVA_03470 or rhq:IM25_18255 or pfib:PI93_011165 or mjl:Mjls_4547 or mgi:Mflv_0915 or mva:Mvan_4449 or nga:Ngar_c22130 or rid:RIdsm_01549 or adn:Alide_2750 or mana:MAMMFC1_02834 or cmq:B840_02390 or aaxa:NCTC10138_00241

58. Gtp Diphosphokinase, EC 2.7.6.5
   ATP + GTP ⇌ Guanosine 5'-triphosphate,3'-diphosphate + AMP + 2 H+  (cytosol)
   Genes: gry:D7I44_16465 or teh:GKE56_13260 or mgi:Mflv_3812

59. Guanosine-5'-Triphosphate,3'-Diphosphate Pyrophosphatase, EC 3.6.1.11, 3.6.1.40
   H2O + Guanosine 5'-triphosphate,3'-diphosphate → Phosphate + H+ + Guanosine 3',5'-bis(diphosphate)  (cytosol)
   Genes: mva:Mvan_0833 or kbs:EPA93_24185 or crd:CRES_1615 or mauu:NCTC10437_04489

60. Guanosine-3',5'-bis(diphosphate) 3'-pyrophosphohydrolase, EC 3.1.7.2
   Guanosine 3',5'-bis(diphosphate) + H2O → PPi + GDP  (cytosol)
   Genes: gry:D7I44_16465 or mgi:Mflv_3812

61. Sulfate Adenylyltransferase, EC 2.7.7.4
   PPi + APS → ATP + Sulfate  (cytosol)
   Genes: nde:NIDE0411 or mauu:NCTC10437_00385 or mno:Mnod_1799 or mauu:NCTC10437_00386 or mva:Mvan_4422 or alus:STSP2_00020 or mva:Mvan_4423 or rpe:RPE_1761 or brc:BCCGELA001_32535 or boi:BLM15_06860 or brq:CIT40_27720

62. Adenylylsulfate Kinase, EC 2.7.1.25
   ATP + APS ⇌ ADP + 3-phosphoadenylylsulfate + H+  (cytosol)
   Genes: nde:NIDE0411 or mauu:NCTC10437_00385 or mva:Mvan_4422 or alus:STSP2_00020 or rpe:RPE_1761 or brc:BCCGELA001_32535 or boi:BLM15_06860 or brq:CIT40_27720

63. Glutamine Ribosylpyrophosphate 5-Phosphate Amidotransferase, EC 2.4.2.14
   H2O + L-Glutamine + PRPP → 5-Phosphoribosylamine + PPi + L-Glutamate + H+  (cytosol)
   Genes: mgi:Mflv_1634

64. Phosphoribosylglycinamide Synthetase, EC 6.3.4.13
   ATP + Glycine + 5-Phosphoribosylamine → ADP + Phosphate + H+ + GAR  (cytosol)
   Genes: mva:Mvan_5150 or mtw:CQW49_04980

65. P1,P4-Bis(5'-nucleosyl)-tetraphosphate nucleotidohydrolase, EC 3.6.1.17
   XppppX + H2O → H+ + XMP + XTP  (cytosol)
   Genes: tth:TT_C1859 or ruk:A4V00_00475

66. XTP pyrophosphohydrolase, EC 3.6.1.-, 3.6.1.19, 3.6.1.66
   XTP + H2O → XMP + PPi + 2 H+  (cytosol)
   Genes: gct:GC56T3_0826 or mva:Mvan_4776 or mva:Mvan_4286

67. Bis(5'-Nucleosyl)-Tetraphosphatase (Asymmetrical), EC 3.6.1.17
   GppppG + H2O → GTP + H+ + GMP  (cytosol)
   Genes: tth:TT_C1859 or ruk:A4V00_00475

68. Adp-Ribose Pyrophosphatase, EC 3.6.1.-, 3.6.1.13, 3.6.1.21
   ADPribose + H2O → AMP + 2 H+ + ribose-5-phosphate  (cytosol)
   Genes: mta:Moth_1504 or sals:SLNWT_0596

69. Allantoin Synthetase, EC 4.1.1.-
   5-Hydroxy-2-oxo-4-ureido-2,5-dihydro-1H-imidazole-5-carboxylate + H+ → CO2 + Allantoin  (cytosol)
   Genes: mauu:NCTC10437_05138

70. (S)(+)-Allantoin racemase, EC 5.1.99.3
   Allantoin ⇌ (R)-Allantoin  (cytosol)
   Genes: srt:Srot_1538 or mphl:MPHLCCUG_00759

71. 5'-Nucleotidase, EC 3.1.3.5
   H2O + AMP → Phosphate + Adenosine  (cytosol)
   Genes: bana:BARAN1_0251 or mthn:4412656_04663

72. ADENOSINE-KINASE-RXN, EC 2.7.1.20, 2.7.1.74
   Adenosine + ATP → ADP + AMP + H+  (cytosol)
   Genes: mauu:NCTC10437_03452

73. 2'-Deoxyadenosine 5'-monophosphate phosphohydrolase, EC 3.1.3.5
   dAMP + H2O → Phosphate + Deoxyadenosine  (cytosol)
   Genes: bana:BARAN1_0251 or mthn:4412656_04663

74. 1-(5'-Phosphoribosyl)-5-Amino-4-Imidazolecarboxamide:Pyrophosphate Phosphoribosyltransferase, EC 2.4.2.7
   5-Amino-4-imidazolecarboxyamide + PRPP → AICAR + PPi + H+  (cytosol)
   Genes: mgi:Mflv_3813 or syf:Synpcc7942_2454

75. Ureidoglycine Aminohydrolase, EC 3.5.3.-, 3.5.3.26
   Ureidoglycine + H2O → NH3 + Ureidoglycolate  (cytosol)
   Genes: rpon:G3256_01580

76. Allantoate Amidinohydrolase, EC 3.5.3.4
   Allantoate + H2O ⇌ Ureidoglycolate + Urea  (cytosol)
   Genes: mauu:NCTC10437_01930 or mva:Mvan_0935

77. Allantoinase, EC 3.5.2.5
   (S)-(+)-allantoin + H2O → H+ + Allantoate  (cytosol)
   Genes: mauu:NCTC10437_01928 or mmi:MMAR_1211

78. Phosphoribosylaminoimidazole-Succinocarboxamide Synthetase, EC 6.3.2.6
   5'-Phosphoribosyl-4-carboxy-5-aminoimidazole + ATP + L-Aspartate → SAICAR + ADP + Phosphate + 2 H+  (cytosol)
   Genes: mgi:Mflv_1616 or pra:PALO_01055

79. 5-carboxyamino-1-(5-phospho-D-ribosyl)imidazole carboxymutase, EC 5.4.99.18
   5'-Phosphoribosyl-4-carboxy-5-aminoimidazole → H+ + 5-phosphoribosyl-5-carboxyaminoimidazole  (cytosol)
   Genes: mauu:NCTC10437_03385 or mva:Mvan_1714

80. ATP:IDP phosphotransferase, EC 2.7.4.6
   ATP + IDP ⇌ ADP + ITP  (cytosol)
   Genes: mgi:Mflv_2633

81. Inosine 5'-triphosphate pyrophosphohydrolase, EC 3.6.1.-, 3.6.1.19, 3.6.1.8
   ITP + H2O → IMP + PPi + 2 H+  (cytosol)
   Genes: gct:GC56T3_0826 or mva:Mvan_4776 or mva:Mvan_4286

82. ATP:ADP phosphatransferase
   →
   Genes: mgi:Mflv_2633 Closed in the default model.

83. Gdp Phosphotransferase, EC 2.7.4.6
   ATP + GDP ⇌ ADP + GTP  (cytosol)
   Genes: mgi:Mflv_2633

84. Atp:Didp Phosphotransferase, EC 2.7.4.6
   dIDP + ATP ⇌ dITP + ADP  (cytosol)
   Genes: mgi:Mflv_2633

85. 2'-Deoxyinosine-5'-triphosphate pyrophosphohydrolase, EC 3.6.1.-, 3.6.1.19
   dITP + H2O → dIMP + PPi + 2 H+  (cytosol)
   Genes: gct:GC56T3_0826 or mva:Mvan_4776 or mva:Mvan_4286

86. ATP:carbamate phosphotransferase, EC 2.7.2.2
   ADP + 2 H+ + Carbamoylphosphate → ATP + CO2 + NH3  (cytosol)
   Genes: mva:Mvan_1389

87. Adenylokinase, EC 2.7.4.3
   ATP + AMP + H+ ⇌ 2 ADP  (cytosol)
   Genes: msp:Mspyr1_44390